Folate biosynthesis in Haemophilus influenzae
Subsystem of 727.972 (emmamglass/PATHGENN), a genome-scale metabolic model of Haemophilus influenzae. It holds 17 reactions and 17 genes.
The model file names no subsystems; reactions are grouped by the subsystem or pathway that their identifiers have in BiGG, VMH, KEGG or MetaCyc, so a group may be only a fragment of its pathway.
Identifiers like ruk:A4V00_00365 are KEGG genes, often of other species, which seem to stand in for this genome's matching genes.

1. Gtp 8,9-Hydrolase, EC 3.5.4.16
   GTP + H2O => Formamidopyrimidine nucleoside triphosphate + H+  (cytosol)
   Genes: ruk:A4V00_00365 or hin:HI1447

2. Formamidopyrimidine Nucleoside Triphosphate Amidohydrolase, EC 3.5.4.16
   H2O + Formamidopyrimidine nucleoside triphosphate <=> Formate + 2,5-Diaminopyrimidine nucleoside triphosphate + H+  (cytosol)
   Genes: ruk:A4V00_00365 or hin:HI1447

3. 2,5-Diaminopyrimidine Nucleoside Triphosphate Mutase, EC 3.5.4.16
   2,5-Diaminopyrimidine nucleoside triphosphate <=> 2,5-Diamino-6-(5'-triphosphoryl-3',4'-trihydroxy-2'-oxopentyl)- amino-4-oxopyrimidine  (cytosol)
   Genes: ruk:A4V00_00365 or hin:HI1447

4. 2-Amino-4-Hydroxy-6-(Erythro-1,2,3-Trihydroxypropyl) Dihydropteridine Triphosphate Hydrolase, EC 3.5.4.16
   2,5-Diamino-6-(5'-triphosphoryl-3',4'-trihydroxy-2'-oxopentyl)- amino-4-oxopyrimidine => 7,8-Dihydroneopterin 3'-triphosphate + H2O  (cytosol)
   Genes: ruk:A4V00_00365 or hin:HI1447

5. 2-Amino-4-Hydroxy-6-(Erythro-1,2,3-Trihydroxypropyl) Dihydropteridine Triphosphate Lyase, EC 4.2.3.12
   7,8-Dihydroneopterin 3'-triphosphate <=> Triphosphate + 6-Pyruvoyltetrahydropterin  (cytosol)
   Genes: hip:CGSHiEE_06090

6. 7,8-Dihydroneopterin 3'-Triphosphate Acetaldehyde-Lyase (6-Carboxy-5,6,7,8-Tetrahydropterin And Triphosphate-Forming), EC 4.1.2.50
   H2O + 7,8-Dihydroneopterin 3'-triphosphate <=> 2-amino-4-oxo-3,4,5,6,7,8-hexahydropteridine-6-carboxylate + Acetaldehyde + H+ + Triphosphate  (cytosol)
   Genes: hip:CGSHiEE_06090

7. 2-Amino-4-Hydroxy-6-(Erythro-1,2,3-Trihydroxypropyl) Dihydropteridine Triphosphate Phosphohydrolase (Alkaline Optimum), EC 3.1.3.1
   3 H2O + 7,8-Dihydroneopterin 3'-triphosphate => 3 Phosphate + 2 H+ + Dihydroneopterin  (cytosol)
   Genes: llm:llmg_1854

8. Dihydroneopterin Aldolase, EC 4.1.2.25
   Dihydroneopterin <=> Glycolaldehyde + 6-hydroxymethyl dihydropterin  (cytosol)
   Genes: hin:HI0265

9. 2-Amino-4-hydroxy-6-hydroxymethyl-7,8-dihydropteridine:4-, EC 2.5.1.15
   6-hydroxymethyl dihydropterin + ABEE <=> H2O + Dihydropteroate  (cytosol)
   Genes: hin:HI1336 or hip:CGSHiEE_04925 or hiw:NTHI477_00174

10. 7,8-dihydrofolate synthetase, EC 6.3.2.12, 6.3.2.17
   ATP + L-Glutamate + Dihydropteroate => ADP + Phosphate + H+ + Dihydrofolate  (cytosol)
   Genes: hif:HIBPF_06450

11. 2-amino-4-hydroxy-6-hydroxymethyldihydropteridine diphosphokinase, EC 2.7.6.3
   ATP + 6-hydroxymethyl dihydropterin <=> AMP + 2 H+ + 2-Amino-4-hydroxy-6-hydroxymethyl-7-8-dihydropteridinediphosphate  (cytosol)
   Genes: hin:HI0064

12. (2-amino-4-hydroxy-7,8-dihydropteridin-6-yl)methyl-diphosphate:4-aminobenzoate 2-amino-4-hydroxydihydropteridine-6-methenyltransferase, EC 2.5.1.15
   ABEE + 2-Amino-4-hydroxy-6-hydroxymethyl-7-8-dihydropteridinediphosphate => PPi + Dihydropteroate  (cytosol)
   Genes: hin:HI1336 or hip:CGSHiEE_04925 or hiw:NTHI477_00174

13. Dihydroneopterin triphosphate pyrophosphatase, EC 3.6.1.-, 3.6.1.67
   H2O + 7,8-Dihydroneopterin 3'-triphosphate => Dihydroneopterin phosphate + PPi + H+  (cytosol)
   Genes: hiu:HIB_04340

14. 7-carboxy-7-carbaguanine:ammonia ligase (ADP-forming), EC 6.3.4.20
   2-amino-4-oxo-4,7-dihydro-3H-pyrrolo[2,3-d]pyrimidine-5-carboxylate + ATP + NH3 => 7-Cyano-7-deazaguanine + H2O + ADP + Phosphate + H+  (cytosol)
   Genes: hif:HIBPF_10750

15. Aminodeoxychorismate Synthase, EC 2.6.1.85
   L-Glutamine + Chorismate <=> ADC + L-Glutamate  (cytosol)
   Genes: hih:NF38_08290 or hiz:R2866_1230 or rha:RHA1_ro06665

16. Aminodeoxychorismate Lyase, EC 4.1.3.38
   ADC => Pyruvate + H+ + ABEE  (cytosol)
   Genes: hip:CGSHiEE_06195

17. Molybdenum Cofactor Biosynthesis Protein 1, EC 4.1.99.18
   H2O + GTP => 8-amino-2,12,12-trihydroxy-4,4a,5a,6,9,10,11,11a,12,12a-decahydro-[1,3,2]dioxaphosphinino[4',5':5,6]pyrano[3,2-g]pteridine 2-oxide + PPi + H+  (cytosol)
   Genes: hiz:R2866_0780

Genes: hin:HI1336, hip:CGSHiEE_04925, hiw:NTHI477_00174, ruk:A4V00_00365, hin:HI1447, hif:HIBPF_10750, hip:CGSHiEE_06090, hih:NF38_08290, hiz:R2866_1230, rha:RHA1_ro06665, hif:HIBPF_06450, hin:HI0265, hin:HI0064, hip:CGSHiEE_06195, hiz:R2866_0780, llm:llmg_1854, hiu:HIB_04340